De Novo Triacylglycerol Biosynthesis TG(a-21:0/i-16:0/i-21:0) (SMP0110636, PW111679)

Organism: Bos taurus
Category: Metabolic

Summary
A triglyceride (TG, triacylglycerol, TAG, or triacylglyceride) is an ester derived from glycerol and three fatty acids. Triglycerides are the main constituents of body fat in humans and other animals, as well as vegetable fat. They are also present in the blood to enable the bidirectional transference of adipose fat and blood glucose from the liver, and are a major component of human skin oils (Wikipedia). De novo biosynthesis of triglycerides is also known as the phosphatidic acid pathway, and it is mainly associated with the liver and adipose tissue. All membrane-localized enzymes are coloured dark green in the image. First, dihydroxyacetone phosphate (or glycerone phosphate) from glycolysis is used by the cytosolic enzyme glycerol-3-phosphate dehydrogenase [NAD(+)] to synthesize sn-glycerol 3-phosphate. Second, the mitochondrial outer membrane enzyme glycerol-3-phosphate acyltransferase esterifies an acyl-group to the sn-1 position of sn-glycerol 3-phosphate to form 1-acyl-sn-glycerol 3-phosphate (lysophosphatidic acid or LPA). The next three steps are localized to the endoplasmic reticulum membrane. The enzyme 1-acyl-sn-glycerol-3-phosphate acyltransferase converts LPA into phosphatidic acid (1,2-diacyl-sn-glycerol 3-phosphate) by esterifying an acyl-group to the sn-2 position of the glycerol backbone. Next, magnesium-dependent phosphatidate phosphatase catalyzes the conversion of phosphatidic acid into diacylglycerol. Last, the enzyme diacylglycerol O-acyltransferase synthesizes triacylglycerol from diacylglycerol and a fatty acyl-CoA.

Steps
1. NADH + Dihydroxyacetone phosphate + Hydrogen Ion => NAD + Glycerol 3-phosphate; catalyst: Glycerol-3-phosphate dehydrogenase [NAD(+)], cytoplasmic (GPD1)
2. Anteisoheneicosanoyl-CoA + Glycerol 3-phosphate => Coenzyme A + LPA(a-21:0/0:0); catalyst: Dihydroxyacetone phosphate acyltransferase (GNPAT)
3. Transport: LPA(a-21:0/0:0) [Mitochondrial Outer Membrane] => LPA(a-21:0/0:0) [Endoplasmic Reticulum Membrane]
4. Isohexadecanoyl-CoA + LPA(a-21:0/0:0) => Coenzyme A + PA(a-21:0/i-16:0); catalyst: 1-acyl-sn-glycerol-3-phosphate acyltransferase alpha (AGPAT1)
5. Water + PA(a-21:0/i-16:0) => DG(a-21:0/i-16:0/0:0) + Phosphate; catalyst: Lipin 1 (LPIN1)
6. Isoheneicosanoyl-CoA + DG(a-21:0/i-16:0/0:0) => Coenzyme A + TG(a-21:0/i-16:0/i-21:0); catalyst: Diacylglycerol O-acyltransferase 1 (DGAT1)

Linked pathways
Glycolysis via Dihydroxyacetone phosphate

Proteins
Glycerol-3-phosphate dehydrogenase [NAD(+)], cytoplasmic (GPD1, Q5EA88); Dihydroxyacetone phosphate acyltransferase (GNPAT, A4IF87); Lipin 1 (LPIN1, E1BPE8); Diacylglycerol O-acyltransferase 1 (DGAT1, Q8MK44); 1-acyl-sn-glycerol-3-phosphate acyltransferase alpha (AGPAT1, Q95JH2)

Metabolites
Anteisoheneicosanoyl-CoA; Coenzyme A; DG(a-21:0/i-16:0/0:0); Dihydroxyacetone phosphate; Glycerol 3-phosphate; Hydrogen Ion; Isoheneicosanoyl-CoA; Isohexadecanoyl-CoA; LPA(a-21:0/0:0); NAD; NADH; PA(a-21:0/i-16:0); Phosphate; TG(a-21:0/i-16:0/i-21:0); Water